Transport, ABC system in Pseudomonas putida KT2440
Subsystem of m9-EX_T4hcinnm_e:4.04Context_Model (extrevaro/e-merlin), a genome-scale metabolic model of Pseudomonas putida KT2440. It holds 30 reactions and 43 genes.
The model file names no subsystems; reactions are grouped by the subsystem or pathway that their identifiers have in BiGG, VMH, KEGG or MetaCyc, so a group may be only a fragment of its pathway.

- ATP C10H12N5O13P3 [cytosol] + L-Carnosine [periplasm] + H2O [cytosol] => ADP C10H12N5O10P2 [cytosol] + L-Carnosine [cytosol] + H+ [cytosol] + Phosphate [cytosol]. Carnosine transport via ABC system  periplasm, encoded by (PP_0878 and PP_0879 and PP_0880 and PP_0881 and PP_0882) or (PP_0878 and PP_0879 and PP_0880 and PP_0881 and PP_0884) or (PP_0878 and PP_0879 and PP_0880 and PP_0881 and PP_0885).
- ATP C10H12N5O13P3 [cytosol] + Choline sulfate [periplasm] + H2O [cytosol] => ADP C10H12N5O10P2 [cytosol] + Choline sulfate [cytosol] + H+ [cytosol] + Phosphate [cytosol]. Choline sulfate ABC transporter, encoded by (PP_0075 and PP_0076) or (PP_0868 and PP_0869 and PP_0870) or (PP_0868 and PP_0870 and PP_0871).
- ATP C10H12N5O13P3 [cytosol] + H2O [cytosol] + D-Lysine [periplasm] => ADP C10H12N5O10P2 [cytosol] + H+ [cytosol] + D-Lysine [cytosol] + Phosphate [cytosol]. D lysine transport via ABC system  periplasm, encoded by (PP_0280 and PP_0281 and PP_0282 and PP_0283) or (PP_3593 and PP_3594 and PP_3595 and PP_3597) or (PP_4483 and PP_4484 and PP_4485 and PP_4486).
- ATP C10H12N5O13P3 [cytosol] + L Ectoine [periplasm] + H2O [cytosol] => ADP C10H12N5O10P2 [cytosol] + L Ectoine [cytosol] + H+ [cytosol] + Phosphate [cytosol]. L ectoine transport via ABC system  periplasm, encoded by PP_4425 and PP_4426 and PP_4427 and PP_4428.
- ATP C10H12N5O13P3 [cytosol] + L glycinylglutamine [periplasm] + H2O [cytosol] => ADP C10H12N5O10P2 [cytosol] + L glycinylglutamine [cytosol] + H+ [cytosol] + Phosphate [cytosol]. L Glycinylglutamine  Gly Gln  transport via ABC system  periplasm, encoded by (PP_0878 and PP_0879 and PP_0880 and PP_0881 and PP_0882) or (PP_0878 and PP_0879 and PP_0880 and PP_0881 and PP_0884) or (PP_0878 and PP_0879 and PP_0880 and PP_0881 and PP_0885).
- ATP C10H12N5O13P3 [cytosol] + L glycinylglutamate [periplasm] + H2O [cytosol] => ADP C10H12N5O10P2 [cytosol] + L glycinylglutamate [cytosol] + H+ [cytosol] + Phosphate [cytosol]. L Glycinylglutamate  Gly Glu  transport via ABC system  periplasm, encoded by (PP_0878 and PP_0879 and PP_0880 and PP_0881 and PP_0882) or (PP_0878 and PP_0879 and PP_0880 and PP_0881 and PP_0884) or (PP_0878 and PP_0879 and PP_0880 and PP_0881 and PP_0885).
- ATP C10H12N5O13P3 [cytosol] + Glycylglycine C4H8N2O3 [periplasm] + H2O [cytosol] => ADP C10H12N5O10P2 [cytosol] + Glycylglycine C4H8N2O3 [cytosol] + H+ [cytosol] + Phosphate [cytosol]. L Glycinilglycine  Gly Gly  transport via ABC system  periplasm, encoded by (PP_0878 and PP_0879 and PP_0880 and PP_0881 and PP_0882) or (PP_0878 and PP_0879 and PP_0880 and PP_0881 and PP_0884) or (PP_0878 and PP_0879 and PP_0880 and PP_0881 and PP_0885).
- ATP C10H12N5O13P3 [cytosol] + L Glycinylmethionine [periplasm] + H2O [cytosol] => ADP C10H12N5O10P2 [cytosol] + L Glycinylmethionine [cytosol] + H+ [cytosol] + Phosphate [cytosol]. L Glycinylmethionine  Gly Met  transport via ABC system  periplasm, encoded by (PP_0878 and PP_0879 and PP_0880 and PP_0881 and PP_0882) or (PP_0878 and PP_0879 and PP_0880 and PP_0881 and PP_0884) or (PP_0878 and PP_0879 and PP_0880 and PP_0881 and PP_0885).
- ATP C10H12N5O13P3 [cytosol] + Glycylphenylalanine [periplasm] + H2O [cytosol] => ADP C10H12N5O10P2 [cytosol] + Glycylphenylalanine [cytosol] + H+ [cytosol] + Phosphate [cytosol]. L Glycinilphenylalanin  Gly Phe  transport via ABC system  periplasm, encoded by (PP_0878 and PP_0879 and PP_0880 and PP_0881 and PP_0882) or (PP_0878 and PP_0879 and PP_0880 and PP_0881 and PP_0884) or (PP_0878 and PP_0879 and PP_0880 and PP_0881 and PP_0885).
- ATP C10H12N5O13P3 [cytosol] + L glycinylserine [periplasm] + H2O [cytosol] => ADP C10H12N5O10P2 [cytosol] + L glycinylserine [cytosol] + H+ [cytosol] + Phosphate [cytosol]. L Glycinylserine  Gly Ser  transport via ABC system  periplasm, encoded by (PP_0878 and PP_0879 and PP_0880 and PP_0881 and PP_0882) or (PP_0878 and PP_0879 and PP_0880 and PP_0881 and PP_0884) or (PP_0878 and PP_0879 and PP_0880 and PP_0881 and PP_0885).
- ATP C10H12N5O13P3 [cytosol] + H2O [cytosol] + L histidinylglycine [periplasm] => ADP C10H12N5O10P2 [cytosol] + H+ [cytosol] + L histidinylglycine [cytosol] + Phosphate [cytosol]. L Histidinylglycine  His Gly  transport via ABC system  periplasm, encoded by (PP_0878 and PP_0879 and PP_0880 and PP_0881 and PP_0882) or (PP_0878 and PP_0879 and PP_0880 and PP_0881 and PP_0884) or (PP_0878 and PP_0879 and PP_0880 and PP_0881 and PP_0885).
- ATP C10H12N5O13P3 [cytosol] + H2O [cytosol] + L histidinylhistidine [periplasm] => ADP C10H12N5O10P2 [cytosol] + H+ [cytosol] + L histidinylhistidine [cytosol] + Phosphate [cytosol]. L Histidinylhistidine  His His  transport via ABC system  periplasm, encoded by (PP_0878 and PP_0879 and PP_0880 and PP_0881 and PP_0882) or (PP_0878 and PP_0879 and PP_0880 and PP_0881 and PP_0884) or (PP_0878 and PP_0879 and PP_0880 and PP_0881 and PP_0885).
- ATP C10H12N5O13P3 [cytosol] + H2O [cytosol] + Leucylleucine [periplasm] => ADP C10H12N5O10P2 [cytosol] + H+ [cytosol] + Leucylleucine [cytosol] + Phosphate [cytosol]. L leucylleucine  leuleu  transport via ABC system  periplasm, encoded by (PP_0878 and PP_0879 and PP_0880 and PP_0881 and PP_0882) or (PP_0878 and PP_0879 and PP_0880 and PP_0881 and PP_0884) or (PP_0878 and PP_0879 and PP_0880 and PP_0881 and PP_0885).
- ATP C10H12N5O13P3 [cytosol] + H2O [cytosol] + Phenylacetaldehyde [periplasm] => ADP C10H12N5O10P2 [cytosol] + H+ [cytosol] + Phenylacetaldehyde [cytosol] + Phosphate [cytosol]. Phenylacetaldehyde transport via ABC system  periplasm, encoded by PP_3466 or (PP_2673 and PP_2676).
- ATP C10H12N5O13P3 [cytosol] + H2O [cytosol] + Phenethylamine [periplasm] => ADP C10H12N5O10P2 [cytosol] + H+ [cytosol] + Phenethylamine [cytosol] + Phosphate [cytosol]. Phenyl ethylamine transport via ABC system  periplasm, encoded by PP_3466.
- 5-Aminopentanoate [periplasm] + ATP C10H12N5O13P3 [cytosol] + H2O [cytosol] => 5-Aminopentanoate [cytosol] + ADP C10H12N5O10P2 [cytosol] + H+ [cytosol] + Phosphate [cytosol]. D amino valeric acid transport via ABC system  periplasm, encoded by PP_1137 and PP_1138 and PP_1139 and PP_1140 and PP_1141.
- L-alanine-L-glutamate [periplasm] + ATP C10H12N5O13P3 [cytosol] + H2O [cytosol] => L-alanine-L-glutamate [cytosol] + ADP C10H12N5O10P2 [cytosol] + H+ [cytosol] + Phosphate [cytosol]. L Alaninylglutamate  LalaLglu  transport via ABC system  periplasm, encoded by (PP_0878 and PP_0879 and PP_0880 and PP_0881 and PP_0882) or (PP_0878 and PP_0879 and PP_0880 and PP_0881 and PP_0884) or (PP_0878 and PP_0879 and PP_0880 and PP_0881 and PP_0885).
- L alaninylhistidine [periplasm] + ATP C10H12N5O13P3 [cytosol] + H2O [cytosol] => ADP C10H12N5O10P2 [cytosol] + L alaninylhistidine [cytosol] + H+ [cytosol] + Phosphate [cytosol]. L Alaninylhistidine  Ala His  transport via ABC system  periplasm, encoded by (PP_0878 and PP_0879 and PP_0880 and PP_0881 and PP_0882) or (PP_0878 and PP_0879 and PP_0880 and PP_0881 and PP_0884) or (PP_0878 and PP_0879 and PP_0880 and PP_0881 and PP_0885).
- L alaninylleucine [periplasm] + ATP C10H12N5O13P3 [cytosol] + H2O [cytosol] => ADP C10H12N5O10P2 [cytosol] + L alaninylleucine [cytosol] + H+ [cytosol] + Phosphate [cytosol]. L Alaninylleucine  Ala Leu  transport via ABC system  periplasm, encoded by (PP_0878 and PP_0879 and PP_0880 and PP_0881 and PP_0882) or (PP_0878 and PP_0879 and PP_0880 and PP_0881 and PP_0884) or (PP_0878 and PP_0879 and PP_0880 and PP_0881 and PP_0885).
- L alaninylthreonine [periplasm] + ATP C10H12N5O13P3 [cytosol] + H2O [cytosol] => ADP C10H12N5O10P2 [cytosol] + L alaninylthreonine [cytosol] + H+ [cytosol] + Phosphate [cytosol]. L Alaninylthreonine  Ala thr  transport via ABC system  periplasm, encoded by (PP_0878 and PP_0879 and PP_0880 and PP_0881 and PP_0882) or (PP_0878 and PP_0879 and PP_0880 and PP_0881 and PP_0884) or (PP_0878 and PP_0879 and PP_0880 and PP_0881 and PP_0885).
- L alaninyltryptophan [periplasm] + ATP C10H12N5O13P3 [cytosol] + H2O [cytosol] => ADP C10H12N5O10P2 [cytosol] + L alaninyltryptophan [cytosol] + H+ [cytosol] + Phosphate [cytosol]. L Alaninyltryptophan  Ala Trp  transport via ABC system  periplasm, encoded by (PP_0878 and PP_0879 and PP_0880 and PP_0881 and PP_0882) or (PP_0878 and PP_0879 and PP_0880 and PP_0881 and PP_0884) or (PP_0878 and PP_0879 and PP_0880 and PP_0881 and PP_0885).
- ATP C10H12N5O13P3 [cytosol] + Beta alanylL alanine [periplasm] + H2O [cytosol] => ADP C10H12N5O10P2 [cytosol] + Beta alanylL alanine [cytosol] + H+ [cytosol] + Phosphate [cytosol]. Beta alanyl L alanine transport via ABC system  periplasm, encoded by (PP_0878 and PP_0879 and PP_0880 and PP_0881 and PP_0882) or (PP_0878 and PP_0879 and PP_0880 and PP_0881 and PP_0884) or (PP_0878 and PP_0879 and PP_0880 and PP_0881 and PP_0885).
- ATP C10H12N5O13P3 [cytosol] + Beta alanyl beta alanine [periplasm] + H2O [cytosol] => ADP C10H12N5O10P2 [cytosol] + Beta alanyl beta alanine [cytosol] + H+ [cytosol] + Phosphate [cytosol]. Beta alanyl beta alanine transport via ABC system  periplasm, encoded by (PP_0878 and PP_0879 and PP_0880 and PP_0881 and PP_0882) or (PP_0878 and PP_0879 and PP_0880 and PP_0881 and PP_0884) or (PP_0878 and PP_0879 and PP_0880 and PP_0881 and PP_0885).
- ATP C10H12N5O13P3 [cytosol] + Beta alanylL glycine [periplasm] + H2O [cytosol] => ADP C10H12N5O10P2 [cytosol] + Beta alanylL glycine [cytosol] + H+ [cytosol] + Phosphate [cytosol]. Beta alanyl L glycine transport via ABC system  periplasm, encoded by (PP_0878 and PP_0879 and PP_0880 and PP_0881 and PP_0882) or (PP_0878 and PP_0879 and PP_0880 and PP_0881 and PP_0884) or (PP_0878 and PP_0879 and PP_0880 and PP_0881 and PP_0885).
- ATP C10H12N5O13P3 [cytosol] + Beta alanylL leucine [periplasm] + H2O [cytosol] => ADP C10H12N5O10P2 [cytosol] + Beta alanylL leucine [cytosol] + H+ [cytosol] + Phosphate [cytosol]. Beta alanyl L leucine transport via ABC system  periplasm, encoded by (PP_0878 and PP_0879 and PP_0880 and PP_0881 and PP_0882) or (PP_0878 and PP_0879 and PP_0880 and PP_0881 and PP_0884) or (PP_0878 and PP_0879 and PP_0880 and PP_0881 and PP_0885).
- ATP C10H12N5O13P3 [cytosol] + Beta Alaninamide [periplasm] + H2O [cytosol] => ADP C10H12N5O10P2 [cytosol] + Beta Alaninamide [cytosol] + H+ [cytosol] + Phosphate [cytosol]. Beta alanyl L alanine transport via ABC system  periplasm, encoded by (PP_0878 and PP_0879 and PP_0880 and PP_0881 and PP_0882) or (PP_0878 and PP_0879 and PP_0880 and PP_0881 and PP_0884) or (PP_0878 and PP_0879 and PP_0880 and PP_0881 and PP_0885).
- ATP C10H12N5O13P3 [cytosol] + H2O [cytosol] + D-Ornithine [periplasm] => ADP C10H12N5O10P2 [cytosol] + H+ [cytosol] + D-Ornithine [cytosol] + Phosphate [cytosol]. D Ornithine transport via ABC system  periplasm, encoded by PP_0280 and PP_0281 and PP_0282 and PP_0283.
- ATP C10H12N5O13P3 [cytosol] + H2O [cytosol] + D Valine [periplasm] => ADP C10H12N5O10P2 [cytosol] + H+ [cytosol] + Phosphate [cytosol] + D Valine [cytosol]. D valine transport via ABC system  periplasm, encoded by PP_4863 and PP_4864 and PP_4865 and PP_4866 and PP_4867.
- Cis 4 Hydroxy D proline [periplasm] + ATP C10H12N5O13P3 [cytosol] + H2O [cytosol] => Cis 4 Hydroxy D proline [cytosol] + ADP C10H12N5O10P2 [cytosol] + H+ [cytosol] + Phosphate [cytosol]. Cis 4 Hydroxy D proline transport via ABC system, encoded by PP_1259.
- Trans 4 Hydroxy L proline C5H9NO3 [periplasm] + ATP C10H12N5O13P3 [cytosol] + H2O [cytosol] => Trans 4 Hydroxy L proline C5H9NO3 [cytosol] + ADP C10H12N5O10P2 [cytosol] + H+ [cytosol] + Phosphate [cytosol]. Trans 4 Hydroxy D proline transport via ABC system, encoded by PP_1259.

Genes: PP_0878, PP_0879, PP_0880, PP_0881, PP_0882, PP_0884, PP_0885, PP_0075, PP_0076, PP_0868, PP_0869, PP_0870, PP_0871, PP_0280, PP_0281, PP_0282, PP_0283, PP_3593, PP_3594, PP_3595, PP_3597, PP_4483, PP_4484, PP_4485, PP_4486, PP_4425, PP_4426, PP_4427, PP_4428, PP_3466, PP_2673, PP_2676, PP_1137, PP_1138, PP_1139, PP_1140, PP_1141, PP_4863, PP_4864, PP_4865, PP_4866, PP_4867, PP_1259